One subsystem of AGORA2 Ruminiclostridium thermocellum AD2, a genome-scale metabolic model of Ruminiclostridium thermocellum AD2, version 2.01: 18 reactions and 4 genes.

1. Hydrolysis of L-alanyl-L-aspartate, EC 3.4.11.23
   L-alanyl-L-aspartate + H2O <-> L-alanine + L-aspartate  (cytosol)
   Genes: AD2_RS02365 or AD2_RS06970 or AD2_RS03625 or AD2_RS14680

2. Hydrolysis of L-alanyl-L-glutamine, EC 3.4.11.23
   L-alanyl-L-glutamine + H2O <-> L-alanine + L-glutamine  (cytosol)
   Genes: AD2_RS02365 or AD2_RS06970 or AD2_RS03625 or AD2_RS14680

3. Hydrolysis of L-alanyl-L-glutamate, EC 3.4.11.23
   L-alanyl-L-glutamate + H2O <-> L-alanine + L-glutamate  (cytosol)
   Genes: AD2_RS02365 or AD2_RS06970 or AD2_RS03625 or AD2_RS14680

4. Hydrolysis of L-alanylglycine, EC 3.4.11.23
   L-alanylglycine + H2O <-> L-alanine + Glycine  (cytosol)
   Genes: AD2_RS02365 or AD2_RS06970 or AD2_RS03625 or AD2_RS14680

5. Hydrolysis of L-alanyl-L-histidine, EC 3.4.11.23
   L-alanyl-L-histidine + H2O <-> L-alanine + L-histidine  (cytosol)
   Genes: AD2_RS02365 or AD2_RS06970 or AD2_RS03625 or AD2_RS14680

6. Hydrolysis of L-alanyl-L-leucine, EC 3.4.11.23
   L-alanyl-L-leucine + H2O <-> L-alanine + L-leucine  (cytosol)
   Genes: AD2_RS02365 or AD2_RS06970 or AD2_RS03625 or AD2_RS14680

7. Hydrolysis of L-alanyl-L-threonine, EC 3.4.11.23
   L-alanyl-L-threonine + H2O <-> L-alanine + L-threonine  (cytosol)
   Genes: AD2_RS02365 or AD2_RS06970 or AD2_RS03625 or AD2_RS14680

8. Hydrolysis of L-methionyl-L-alanine, EC 3.4.11.23
   H2O + L-methionyl-L-alanine <-> L-alanine + L-methionine  (cytosol)
   Genes: AD2_RS02365 or AD2_RS06970 or AD2_RS03625 or AD2_RS14680

9. Hydrolysis of Glycyl-L-methionine, EC 3.4.11.23
   Glycyl-L-methionine + H2O <-> Glycine + L-methionine  (cytosol)
   Genes: AD2_RS02365 or AD2_RS06970 or AD2_RS03625 or AD2_RS14680

10. Hydrolysis of Glycyl-L-asparagine, EC 3.4.11.23
   Glycyl-L-asparagine + H2O <-> L-asparagine + Glycine  (cytosol)
   Genes: AD2_RS02365 or AD2_RS06970 or AD2_RS03625 or AD2_RS14680

11. Hydrolysis of Glycyl-L-aspartate, EC 3.4.11.23
   Glycyl-L-aspartate + H2O <-> L-aspartate + Glycine  (cytosol)
   Genes: AD2_RS02365 or AD2_RS06970 or AD2_RS03625 or AD2_RS14680

12. Hydrolysis of Glycyl-L-glutamine, EC 3.4.11.23
   Glycyl-L-glutamine + H2O <-> L-glutamine + Glycine  (cytosol)
   Genes: AD2_RS02365 or AD2_RS06970 or AD2_RS03625 or AD2_RS14680

13. Hydrolysis of Glycyl-L-glutamate, EC 3.4.11.23
   Glycyl-L-glutamate + H2O <-> L-glutamate + Glycine  (cytosol)
   Genes: AD2_RS02365 or AD2_RS06970 or AD2_RS03625 or AD2_RS14680

14. Hydrolysis of Glycylleucine, EC 3.4.11.2
   Glycylleucine + H2O <-> Glycine + L-leucine  (cytosol)
   Genes: AD2_RS02365 or AD2_RS06970 or AD2_RS03625 or AD2_RS14680

15. Hydrolysis of Glycylphenylalanine, EC 3.4.11.2
   Glycylphenylalanine + H2O <-> Glycine + L-phenylalanine  (cytosol)
   Genes: AD2_RS02365 or AD2_RS06970 or AD2_RS03625 or AD2_RS14680

16. Hydrolysis of Prolylglycine, EC 3.4.13.18
   Glycylproline + H2O <-> Glycine + L-proline  (cytosol)
   Genes: AD2_RS02365 or AD2_RS06970 or AD2_RS03625 or AD2_RS14680

17. Hydrolysis of Glycyl-L-tyrosine, EC 3.4.11.23
   Glycyl-L-tyrosine + H2O <-> Glycine + L-tyrosine  (cytosol)
   Genes: AD2_RS02365 or AD2_RS06970 or AD2_RS03625 or AD2_RS14680

18. Gly-Cys aminopeptidase
   Gly-Cys + H2O -> L-cysteine + Glycine  (cytosol)
   Genes: AD2_RS02365 or AD2_RS06970 or AD2_RS03625 or AD2_RS14680

Subsystem: Peptide metabolism